NAD metabolism in Fusobacterium necrophorum subsp funduliforme ATCC 51357
Subsystem of AGORA2 Fusobacterium necrophorum subsp funduliforme ATCC 51357, a genome-scale metabolic model of Fusobacterium necrophorum subsp funduliforme ATCC 51357, version 2.01. It holds 14 reactions and 11 genes.

1. L-aspartate oxidase, EC 1.4.3.16
   L-aspartate + H2O + O2 → Hydrogen peroxide + Ammonium + Oxaloacetate  (cytosol)
   Genes: HMPREF1049_RS01495

2. L-aspartate oxidase, EC 1.4.3.16
   L-aspartate + Fumarate → H+ + Iminoaspartate + Succinate  (cytosol)

3. quinolinate synthase, EC 4.1.99.-
   Dihydroxyacetone phosphate + Iminoaspartate → 2 H2O + phosphate + quinolinate(2-)  (cytosol)
   Genes: 1095747.3.307.peg

4. Nicotinate-Nucleotide Diphosphorylase (Carboxylating), EC 2.4.2.19
   2 H+ + 5-Phospho-alpha-D-ribose 1-diphosphate + quinolinate(2-) → CO2 + Nicotinate D-ribonucleotide + Diphosphate  (cytosol)
   Genes: 1095747.3.305.peg

5. Nicotinate-Nucleotide Adenylyltransferase, EC 2.7.7.1, 2.7.7.18
   ATP + H+ + Nicotinate D-ribonucleotide → Deamino-NAD+ + Diphosphate  (cytosol)
   Genes: 1095747.3.677_4.peg

6. NAD synthase (nh3), EC 6.3.1.5, 6.3.5.1
   ATP + Deamino-NAD+ + Ammonium → AMP + H+ + NAD+ + Diphosphate  (cytosol)
   Genes: 1095747.3.1558.peg

7. Nicotinate-nucleotide dimethylbenzimidazole phosphoribosyltransferase, EC 2.4.2.21
   5,6-Dimethylbenzimidazole + Nicotinate D-ribonucleotide → N1-(5-Phospho-alpha-D-ribosyl)-5,6-dimethylbenzimidazole + H+ + Nicotinate  (cytosol)
   Genes: HMPREF1049_RS04830

8. NAPRTase, EC 2.4.2.11
   H+ + Nicotinate + 5-Phospho-alpha-D-ribose 1-diphosphate → Nicotinate D-ribonucleotide + Diphosphate  (cytosol)
   Genes: HMPREF1049_RS06455

9. nucleotide phosphatase, EC 2.4.2.1
   H+ + Nicotinate + alpha-D-Ribose 1-phosphate ⇌ Nicotinate D-ribonucleoside + phosphate  (cytosol)
   Genes: HMPREF1049_RS07730

10. L-aspartate oxidase, EC 1.4.3.16
   L-aspartate + O2 → Hydrogen peroxide + H+ + Iminoaspartate  (cytosol)
   Genes: 1095747.3.306.peg

11. NAD Kinase, EC 2.7.1.23
   ATP + NAD+ → ADP + H+ + NADP+  (cytosol)
   Genes: HMPREF1049_RS04665

12. NAD kinase (dTTP), EC 2.7.1.23
   dTTP + NAD+ → dTDP + H+ + NADP+  (cytosol)
   Genes: HMPREF1049_RS04665

13. NADH peroxidase
   Hydrogen peroxide + H+ + NADH → 2 H2O + NAD+  (cytosol)
   Genes: HMPREF1049_RS03785

14. Purine-Nucleoside Phosphorylase, EC 2.4.2.-, 2.4.2.1
   phosphate + N-Ribosylnicotinamide ⇌ H+ + Nicotinamide + alpha-D-Ribose 1-phosphate  (cytosol)
   Genes: HMPREF1049_RS07730